# Two-component system - Haloarcula hispanica ATCC 33960
KEGG pathway hhi02020
Organism: Haloarcula hispanica ATCC 33960 (Prokaryotes > Archaea > Methanobacteriota > Haloarcula)
Genes are placed on KEGG's reference pathway by orthology. The organism may not use every step.
Class: Environmental Information Processing > Signal transduction

Two-component signal transduction systems enable bacteria to sense, respond, and adapt to changes in their environment or in their intracellular state. Each two-component system consists of a sensor protein-histidine kinase (HK) and a response regulator (RR). In the prototypical two-component pathway, the sensor HK phosphorylates its own conserved His residue in response to a signal(s) in the environment. Subsequently, the phosphoryl group of HK is transferred onto a specific Asp residue on the RR. The activated RR can then effect changes in cellular physiology, often by regulating gene expression. Two-component pathways thus often enable cells to sense and respond to stimuli by inducing changes in transcription.

## Interactions and regulation (reference wiring, genes placed by orthology)
* The complex of cheA3 + htr1 group (htr1, htr3, htr6, htr7, htr8, htr9, htr10, cosT, htr11, htr12, htr13) + cheW2/cheW1 activates cheY and cheB by phosphorylation.
* cheB inhibits htr1 group by demethylation.
* cheR activates htr1 group by methylation.

## Genes
* pstS1 (HAH_2079): phosphate ABC transporter periplasmic substrate-binding protein [K02040]
* pstS2 (HAH_2631): phosphate ABC transporter periplasmic substrate-binding protein [K02040]
* hlx2 (HAH_1093): HoxA-like transcriptional regulator [K07662]
* ccp (HAH_2283): cytochrome aa3 controlling protein [K02259; EC 1.17.99.9]
* sacB (HAH_2052): levansucrase [K00692; EC 2.4.1.10]
* flgB1 (HAH_2674): flagellin [K07325]
* flgA1 (HAH_2675): flagellin [K07325]
* flgA2 (HAH_2988): flagellin [K07325]
* flaH (HAH_2664): flagella-related protein H [K07331]
* gspE1 (HAH_1171): type II secretion system protein E [K07332]
* gspE2 (HAH_1844): type II secretion system protein E [K07332]
* HAH_2366: type II secretion system protein E [K07332]
* gspE3 (HAH_2663): type II secretion system protein E / flagella biogenesis protein FlaI [K07332]
* HAH_0475: conserved hypothetical protein [K09156]
* HAH_0484: conserved hypothetical protein [K09156]
* HAH_2684: conserved hypothetical protein [K09156]
* HAH_2687: conserved hypothetical protein [K09156]
* HAH_2718: conserved hypothetical protein [K29140]
* HAH_4309: conserved hypothetical protein [K29140]
* HAH_5179: conserved hypothetical protein [K29140]
* HAH_5326: conserved hypothetical protein [K29140]
* HAH_2719: chromosome segregation protein (Spc25, Csm1, Pcs1) [K29141]
* citE2 (HAH_4369): citrate lyase beta chain [K01644; EC 4.1.3.34]
* citG (HAH_0812): triphosphoribosyl-dephospho-CoA synthase [K05966; EC 2.4.2.52]
* narG (HAH_1798): nitrate reductase alpha chain [K00370; EC 1.7.5.1, 1.7.99.-]
* HAH_4416: conserved hypothetical protein [K00370; EC 1.7.5.1, 1.7.99.-]
* narH (HAH_1799): nitrate reductase beta chain [K00371; EC 1.7.5.1, 1.7.99.-]
* HAH_4415: Selenate reductase [K00371; EC 1.7.5.1, 1.7.99.-]
* glnB (HAH_3038): nitrogen regulatory protein P-II [K04751]
* glnA1 (HAH_0065): glutamine synthetase [K01915; EC 6.3.1.2]
* atoE (HAH_2292): short chain fatty acids transporter [K02106]
* yqeF (HAH_0717): acetyl-CoA acetyltransferase [K00626; EC 2.3.1.9]
* acaB3 (HAH_1533): 3-ketoacyl-CoA thiolase [K00626; EC 2.3.1.9]
* acaB4 (HAH_1562): acetyl-CoA C-acetyltransferase / 3-ketoacyl-CoA thiolase [K00626; EC 2.3.1.9]
* acaB2 (HAH_4356): acetyl-CoA C-acetyltransferase / 3-ketoacyl-CoA thiolase [K00626; EC 2.3.1.9]
* acaB1 (HAH_4385): acetyl-CoA C-acetyltransferase / 3-ketoacyl-CoA thiolase [K00626; EC 2.3.1.9]
* cheR (HAH_2682): chemotaxis protein methyltransferase CheR [K00575; EC 2.1.1.80]
* htr1 (HAH_0048): MCP domain-containing signal transducer [K03406]
* htr3 (HAH_0776): MCP domain-containing signal transducer [K03406]
* htr6 (HAH_1260): MCP domain-containing signal transducer [K03406]
* htr7 (HAH_1350): MCP domain-containing signal transducer [K03406]
* htr8 (HAH_1604): MCP domain-containing signal transducer [K03406]
* htr9 (HAH_2284): MCP domain-containing signal transducer [K03406]
* htr10 (HAH_2402): MCP domain-containing signal transducer [K03406]
* cosT (HAH_2409): transducer protein cosT / halobacterial transducer protein IV [K03406]
* htr11 (HAH_2584): MCP domain-containing signal transducer [K03406]
* htr12 (HAH_2856): MCP domain-containing signal transducer [K03406]
* htr13 (HAH_2926): MCP domain-containing signal transducer [K03406]
* cheW2 (HAH_2060): chemotaxis signal transduction protein CheW [K03408]
* cheW1 (HAH_2679): chemotaxis protein CheW [K03408]
* cheA3 (HAH_2681): chemotaxis protein CheA [K03407; EC 2.7.13.3]
* cheY (HAH_2670): chemotaxis protein CheY [K03413]
* cheB (HAH_2680): chemotaxis response regulator protein-glutamate methylesterase [K03412; EC 3.1.1.61, 3.5.1.44]
* cydA (HAH_4437): cytochrome d ubiquinol oxidase subunit 1 [K00425; EC 7.1.1.7]
* cydB (HAH_4438): cytochrome d ubiquinol oxidase subunit 2 [K00426; EC 7.1.1.7]
* wecB (HAH_5168): UDP-N-acetylglucosamine 2-epimerase [K01791; EC 5.1.3.14]
* ugd2 (HAH_5156): UDP-glucose 6-dehydrogenase / nucleotide sugar dehydrogenase [K02472; EC 1.1.1.336]
* pecE (HAH_1278): pectinesterase [K01051; EC 3.1.1.11]
